iCHOv1 (SBRG/bigg_models_data): NAD METABOLISM
Organism: an organism or community that the file does not name
22 reactions and 17 genes.

1. Deamino-NAD+ nucleotidohydrolase Nicotinate and nicotinamide metabolism EC:3.6.1.9 (DNADDP), EC 3.6.1.22
   H2O + Deamino-NAD+ -> 2 H+ + AMP(2-) + Nicotinate D-ribonucleotide  (cytosol)
   Genes: (100750518) or (100751104)

2. nicotinate phosphoribosyltransferase (NACPRT)
   H2O + ATP(4-) + 5-Phospho-alpha-D-ribose 1-diphosphate + Nicotinate; 3-pyridinecarboxylate <-> ADP(3-) + phosphate + Diphosphate(3-) + Nicotinate D-ribonucleotide  (cytosol)
   Genes: 100756372

3. NAD nucleosidase,extracellular (NADNe), EC 3.2.2.5, 3.2.2.6, 3.5.1.-
   H2O + NAD(1-) -> H+ + ADPribose + Nicotinamide  (extracellular space)
   Genes: (100773187) or (100773468)

4. NADP nucleosidase,extracellular (NADPNe), EC 3.2.2.6
   H2O + NADP(-3) -> H+ + Nicotinamide + ADP-D-ribose 2'-phosphate(4-)  (extracellular space)
   Genes: (100773187) or (100773468)

5. nicotinamide-nucleotide adenylyltransferase (mitochondrial) (NMNATrm)
   H+ + ATP(4-) + NMN(-) <-> NAD(1-) + Diphosphate(3-)  (mitochondrion)
   Genes: 103160971

6. nicotinate-nucleotide adenylyltransferase, mitochondrial (NNATrm)
   H+ + ATP(4-) + Nicotinate D-ribonucleotide <-> Diphosphate(3-) + Deamino-NAD+  (mitochondrion)
   Genes: 103160971

7. NMN synthetase, nuclear (NMNSn), EC 2.4.2.12
   H+ + Nicotinamide + 5-Phospho-alpha-D-ribose 1-diphosphate -> NMN(-) + Diphosphate(3-)  (nucleus)
   Genes: 100767492

8. nicotinamide-nucleotide adenylyltransferase (NMNATn), EC 2.7.7.1, 2.7.7.18
   H+ + NMN(-) + ATP(4-) -> Diphosphate(3-) + NAD(1-)  (nucleus)
   Genes: 100771233

9. ribosylnicotinamide kinase (RNMK), EC 2.7.1.22
   ATP(4-) + N-Ribosylnicotinamide -> H+ + ADP(3-) + NMN(-)  (cytosol)
   Genes: (100751894) or (100773335)

10. Nicotinamide-D-ribonucleotide amidohydrolase Nicotinate and nicotinamide metabolism EC:3.5.1.42 (r0527)
   H2O + NMN(-) -> Ammonium + Nicotinate D-ribonucleotide  (cytosol)

11. NAD(P) transhydrogenase (THD1m), EC 1.6.1.2, 1.6.1.5
   H+ [cytosol] + NADH(2-) [mitochondrion] + NADP(-3) [mitochondrion] -> H+ [mitochondrion] + NADPH(-4) [mitochondrion] + NAD(1-) [mitochondrion]
   Genes: (100764271) or (100766566)

12. NAD synthase (glutamine-hydrolysing) (NADS2), EC 6.3.5.1
   H2O + ATP(4-) + L-glutamine + Deamino-NAD+ -> NAD(1-) + H+ + L-glutamate(1-) + AMP(2-) + Diphosphate(3-)  (cytosol)
   Genes: 100771407

13. NAD diphosphatase (NADDP), EC 3.6.1.22, 3.6.1.9
   NAD(1-) + H2O -> 2 H+ + AMP(2-) + NMN(-)  (cytosol)
   Genes: (100751104) or (100750518)

14. NAD kinase (NADK), EC 2.7.1.23
   NAD(1-) + ATP(4-) -> H+ + NADP(-3) + ADP(3-)  (cytosol)
   Genes: 100755696

15. NADP nucleosidase (NADPN), EC 3.2.2.6
   NADP(-3) + H2O -> H+ + Nicotinamide + ADP-D-ribose 2'-phosphate(4-)  (cytosol)
   Genes: (100773187) or (100773468)

16. NMN synthetase (NMNS), EC 2.4.2.12
   H+ + 5-Phospho-alpha-D-ribose 1-diphosphate + Nicotinamide -> Diphosphate(3-) + NMN(-)  (cytosol)
   Genes: 100767492

17. Nicotinamide N-methyltransferase (NNMT), EC 2.1.1.1
   Nicotinamide + S-Adenosyl-L-methionine -> S-Adenosyl-L-homocysteine + 1-methylnicotinamide  (cytosol)
   Genes: 100767696

18. purine-nucleoside phosphorylase (PNP), EC 2.4.2, 2.4.2.1
   phosphate + N-Ribosylnicotinamide <-> H+ + Nicotinamide + alpha-D-Ribose 1-phosphate  (cytosol)
   Genes: 100757729

19. nucleotide phosphatase (NP1), EC 2.4.2.1
   H+ + Nicotinate; 3-pyridinecarboxylate + alpha-D-Ribose 1-phosphate -> phosphate + Nicotinate D-ribonucleoside  (cytosol)
   Genes: 100757729

20. NAD nucleosidase (NADN), EC 3.2.2.5, 3.2.2.6, 3.5.1.-
   NAD(1-) + H2O -> H+ + ADPribose + Nicotinamide  (cytosol)

21. nicotinate-nucleotide adenylyltransferase (NNATn), EC 2.7.7.1, 2.7.7.18
   H+ + ATP(4-) + Nicotinate D-ribonucleotide -> Diphosphate(3-) + Deamino-NAD+  (nucleus)
   Genes: 100771233

22. nicotinate-nucleotide diphosphorylase (carboxylating) (NNDPR), EC 2.4.2.19
   2 H+ + 5-Phospho-alpha-D-ribose 1-diphosphate + quinolinate(2-) -> CO2 + Diphosphate(3-) + Nicotinate D-ribonucleotide  (cytosol)
   Genes: 100755205